One subsystem of 1898205.8 (emmamglass/ProbioticsAndWomensHealth), a genome-scale metabolic model of Oscillospiraceae bacterium: 6 reactions and 16 genes.
The model file names no subsystems; reactions are grouped by the subsystem or pathway that their identifiers have in BiGG, VMH, KEGG or MetaCyc, so a group may be only a fragment of its pathway.
The model names genes by KEGG entries, such as vir:X953_15095. These are probably homologs, not this organism's own genes.

reaction | equation | compartment | EC | gene rule | PMID
Sulfatide sulfohydrolase | Sulfatide + H2O <=> Sulfate + H+ + Cerebroside | cytosol | 3.1.6.1, 3.1.6.8 | vir:X953_15095 or vbl:L21SP4_02331 or plw:D5F53_12285 | -
Acylneuraminyl hydrolase | Cerebroside + 5-acetamido-3,5-dideoxy-D-glycero-beta-D-galacto-non-2-ulopyranosonate <=> GM4 + H2O | cytosol | 3.2.1.18 | roo:G5S37_06950 or tpyo:X956_00875 | -
Digalactosylceramide galactohydrolase | Digalactosylceramide + H2O <=> beta D-Galactose + Cerebroside | cytosol | 3.2.1.22 | palb:EJC50_26835 or bcae:A4V03_14955 or bsca:BBSC_0906 or cce:Ccel_3426 | -
D-galactosyl-N-acylsphingosine galactohydrolase | H2O + Cerebroside <=> Ceramide + alpha-D-Galactose | cytosol | 3.2.1.46 | wfu:AXE80_06115 | -
D-Glucosyl-N-acylsphingosine glucohydrolase | H2O + Glucocerebroside <=> Ceramide + ALPHA-D-GLUCOSE | cytosol | 3.2.1.45 | mas:Mahau_0633 | -
R06099 | LacCer + H2O <=> Glucocerebroside + alpha-D-Galactose | cytosol | 3.2.1.23 | lrs:PX52LOC_03356 or alus:STSP2_02529 or ttj:TTHB032 or cce:Ccel_0154 or cek:D0B88_10310 | -

Genes: roo:G5S37_06950, tpyo:X956_00875, vir:X953_15095, vbl:L21SP4_02331, plw:D5F53_12285, palb:EJC50_26835, bcae:A4V03_14955, bsca:BBSC_0906, cce:Ccel_3426, lrs:PX52LOC_03356, alus:STSP2_02529, ttj:TTHB032, cce:Ccel_0154, cek:D0B88_10310, mas:Mahau_0633, wfu:AXE80_06115

Subsystem: Sphingolipid metabolism